Parageobacillus_toebii_MAG_02_testmultiplegenomes (TheMEMOLab/SalmonMicrobialGenomeAtlas_SMGA): Biotin metabolism
Organism: Parageobacillus toebii
6 reactions and 6 genes.

1. 8-amino-7-oxononanoate synthase, EC 2.3.1.47
   L-alanine + proton + Pimeloyl-CoA ⇌ 8-Amino-7-oxononanoate + Carbon dioxide + Coenzyme A  (cytosol)
   Genes: Parageobacillus_toebii_MAG_02__testmultiplegenomes.RAST.CDS.2232

2. adenosylmethionine-8-amino-7-oxononanoate transaminase, EC 2.6.1.62
   8-Amino-7-oxononanoate + S-Adenosyl-L-methionine ⇌ S-Adenosyl-4-methylthio-2-oxobutanoate + 7,8-Diaminononanoate  (cytosol)
   Genes: Parageobacillus_toebii_MAG_02__testmultiplegenomes.RAST.CDS.955

3. dethiobiotin synthase, EC 6.3.3.3
   ATP + Carbon dioxide + 7,8-Diaminononanoate → ADP + Dethiobiotin + 3 proton + hydrogenphosphate  (cytosol)
   Genes: Parageobacillus_toebii_MAG_02__testmultiplegenomes.RAST.CDS.956

4. biotin-[acetyl-CoA-carboxylase] ligase, irreversible
   Biotinyl-5-AMP + Diphosphate → ATP + Biotin + proton  (cytosol)
   Genes: Parageobacillus_toebii_MAG_02__testmultiplegenomes.RAST.CDS.2402

5. Holocarboxylase Synthestase (Biotin Protein Ligase)
   Apocarboxylase (Lys residue) + Biotinyl-5-AMP → AMP + Holocarboxylase (biotin covalent bound to Lys residue of apoC) + proton  (cytosol)
   Genes: Parageobacillus_toebii_MAG_02__testmultiplegenomes.RAST.CDS.2402

6. biotin-carboxyl-carrier-protein:carbon-dioxide ligase (ADP-forming)
   Holocarboxylase (biotin covalent bound to Lys residue of apoC) + ATP + Bicarbonate → ADP + Carboxybiotin-carboxyl-carrier protein + proton + hydrogenphosphate  (cytosol)
   Genes: Parageobacillus_toebii_MAG_02__testmultiplegenomes.RAST.CDS.2114 and Parageobacillus_toebii_MAG_02__testmultiplegenomes.RAST.CDS.2402 and Parageobacillus_toebii_MAG_02__testmultiplegenomes.RAST.CDS.2113

Genes: Parageobacillus_toebii_MAG_02__testmultiplegenomes.RAST.CDS.955, Parageobacillus_toebii_MAG_02__testmultiplegenomes.RAST.CDS.2232, Parageobacillus_toebii_MAG_02__testmultiplegenomes.RAST.CDS.2402, Parageobacillus_toebii_MAG_02__testmultiplegenomes.RAST.CDS.2114, Parageobacillus_toebii_MAG_02__testmultiplegenomes.RAST.CDS.2113, Parageobacillus_toebii_MAG_02__testmultiplegenomes.RAST.CDS.956